# Carbon fixation in photosynthetic organisms - Pseudomonas sp. HS6
KEGG pathway pshs00710
Organism: Pseudomonas sp. HS6 (Prokaryotes > Bacteria > other Gammaproteobacteria > Pseudomonas)
Genes are placed on KEGG's reference pathway by orthology. The organism may not use every step.
Class: Metabolism > Energy metabolism

## Reductive pentose phosphate cycle (Calvin cycle) (module M00165, partly present)
Step 1: CO2 + D-Ribulose 1,5-bisphosphate => 3-Phospho-D-glycerate. Reaction R00024. No gene is listed for this step.
Step 2: 3-Phospho-D-glycerate => 3-Phospho-D-glyceroyl phosphate. ATP + 3-Phospho-D-glycerate <=> ADP + 3-Phospho-D-glyceroyl phosphate (R01512, EC 2.7.2.3). Catalysed by phosphoglycerate kinase: JJN09_20930.
Step 3: 3-Phospho-D-glyceroyl phosphate => D-Glyceraldehyde 3-phosphate. D-Glyceraldehyde 3-phosphate + Orthophosphate + NAD+ <=> 3-Phospho-D-glyceroyl phosphate + NADH + H+ (R01061, EC 1.2.1.12). Catalysed by glyceraldehyde 3-phosphate dehydrogenase (phosphorylating): JJN09_10745, gap (JJN09_14335).
Step 4: D-Glyceraldehyde 3-phosphate <=> Glycerone phosphate (R01015, EC 5.3.1.1). Catalysed by triosephosphate isomerase (TIM): JJN09_03480.
Step 5: D-Glyceraldehyde 3-phosphate + Glycerone phosphate => D-Fructose 1,6-bisphosphate. D-Fructose 1,6-bisphosphate <=> Glycerone phosphate + D-Glyceraldehyde 3-phosphate (R01068, EC 4.1.2.13). Catalysed by fructose-bisphosphate aldolase, class II: fba (JJN09_20915).
Step 6: D-Fructose 1,6-bisphosphate => D-Fructose 6-phosphate. D-Fructose 1,6-bisphosphate + H2O <=> D-Fructose 6-phosphate + Orthophosphate (R00762, EC 3.1.3.11). Catalysed by fructose-1,6-bisphosphatase I: JJN09_25150.
Step 7: D-Fructose 6-phosphate + D-Glyceraldehyde 3-phosphate <=> D-Erythrose 4-phosphate + D-Xylulose 5-phosphate (R01067, EC 2.2.1.1). Catalysed by transketolase: tkt (JJN09_20940).
Step 8: D-Erythrose 4-phosphate + Glycerone phosphate => Sedoheptulose 1,7-bisphosphate. Sedoheptulose 1,7-bisphosphate <=> Glycerone phosphate + D-Erythrose 4-phosphate (R01829, EC 4.1.2.13). Catalysed by fructose-bisphosphate aldolase, class II: fba.
Step 9: From the product of step 7: D-Erythrose 4-phosphate + D-Fructose 6-phosphate => Sedoheptulose 7-phosphate + D-Glyceraldehyde 3-phosphate. Sedoheptulose 7-phosphate + D-Glyceraldehyde 3-phosphate <=> D-Erythrose 4-phosphate + D-Fructose 6-phosphate (R08575, EC 2.2.1.2). Catalysed by transaldolase: tal (JJN09_10655).
Step 10: From the product of step 8: Sedoheptulose 1,7-bisphosphate => Sedoheptulose 7-phosphate. Reaction R01845. No gene is listed for this step.
Step 11: Sedoheptulose 7-phosphate + D-Glyceraldehyde 3-phosphate <=> D-Ribose 5-phosphate + D-Xylulose 5-phosphate (R01641, EC 2.2.1.1). Catalysed by transketolase: tkt.
Step 12: D-Ribose 5-phosphate <=> D-Ribulose 5-phosphate (R01056, EC 5.3.1.6). Catalysed by ribose 5-phosphate isomerase A: rpiA (JJN09_21505).
Step 13: From the product of step 11: D-Xylulose 5-phosphate => D-Ribulose 5-phosphate. D-Ribulose 5-phosphate <=> D-Xylulose 5-phosphate (R01529, EC 5.1.3.1). Catalysed by ribulose-phosphate 3-epimerase: rpe (JJN09_20205).
Step 14: D-Ribulose 5-phosphate => D-Ribulose 1,5-bisphosphate. Reaction R01523. No gene is listed for this step.

## C4-dicarboxylic acid cycle, phosphoenolpyruvate carboxykinase type (module M00170, partly present)
Step 1: Phosphoenolpyruvate => Oxaloacetate. Orthophosphate + Oxaloacetate <=> H2O + Phosphoenolpyruvate + CO2 (R00345, EC 4.1.1.31). Catalysed by phosphoenolpyruvate carboxylase: ppc (JJN09_02005).
Step 2: Oxaloacetate <=> L-Aspartate. Reaction R00355. No gene is listed for this step.
Step 3: L-Aspartate <=> Oxaloacetate. Reaction R00355. No gene is listed for this step.
Step 4: Oxaloacetate => Phosphoenolpyruvate. ATP + Oxaloacetate <=> ADP + Phosphoenolpyruvate + CO2 (R00341, EC 4.1.1.49). Catalysed by phosphoenolpyruvate carboxykinase (ATP): JJN09_25595.

## Further reactions
- (S)-Malate <=> Pyruvate + CO2. (S)-Malate + NADP+ <=> Pyruvate + CO2 + NADPH + H+ (R00216, EC 1.1.1.40). Catalysed by malate dehydrogenase (oxaloacetate-decarboxylating)(NADP+): JJN09_16465.
